Arnold2014_fum2_Cntl_Loopless (HAHerrmann/FluxSamplingCol0Fum2): serine synthesis
Organism: Arabidopsis thaliana
3 reactions and 6 genes.

reaction | equation | compartment | EC | gene rule | PMID
PGADH_h: PGA dehydrogenase | 3-Phosphoglycerate + Nicotinamide adenine dinucleotide <=> H+, proton + 3-Phosphohydroxypyruvate + Nicotinamide adenine dinucleotide - reduced | chloroplast | 1.1.1.95 | AT3G19480 or EDA9 or PGDH | -
PSerAT_h: PSer aminotransferase | Glutamate + 3-Phosphohydroxypyruvate => alpha-Ketoglutarate, 2-Oxoglutarate + O-Phosphoserine | chloroplast | 2.6.1.52 | PSAT or AT2G17630 | -
PSerP_h: PSer phosphatase | H2O, water + O-Phosphoserine => Orthophosphate + Serine | chloroplast | 3.1.3.3 | PSP | -